Propanoate metabolism in Streptococcus agalactiae MRI Z1 025
Subsystem of AGORA2 Streptococcus agalactiae MRI Z1 025, a genome-scale metabolic model of Streptococcus agalactiae MRI Z1 025, version 2.01. It holds 9 reactions and 17 genes.

reaction | equation | compartment | EC | gene rule | PMID
2-Hydroxybutyrate:NAD+ Oxidoreductase | 2-Hydroxybutyrate + NAD+ ⇌ 2-Oxobutanoate + H+ + NADH | cytosol | 1.1.1.27 | SAG0143_RS117100 or SAG0143_RS117300 or QOR44_RS04470 or WP_000197060.1 | -
2-Oxobutanoate formate lyase | 2-Oxobutanoate + CoA → Formate + Propanoyl-CoA | cytosol | 2.3.1.54 | SAG0143_RS114920 or SAG0143_RS113730 | -
Phosphate acetyltransferase | phosphate + Propanoyl-CoA → CoA + Propanoyl phosphate | cytosol | 2.3.1.8 | WP_032455382.1 or SAG0143_RS111605 | -
Propionate kinase | ADP + Propanoyl phosphate ⇌ ATP + Propionate | cytosol | 2.7.2.1 | WP_000047534.1 or SAG0143_RS113915 | -
S 2 Methyl 3 oxopropanoyl CoA pyruvate carboxyltransferase | (S)-methylmalonyl-CoA(5-) + Pyruvate ⇌ Oxaloacetate + Propanoyl-CoA | cytosol | - | SAG0143_RS111820 or QOR44_RS05235 | -
Malonyl CoA pyruvate carboxytransferase | Malonyl-CoA + Pyruvate ⇌ Acetyl-CoA + Oxaloacetate | cytosol | - | QOR44_RS05235 or SAG0143_RS111820 | -
Acetoacetyl Coenzyme A:Acetate Coa-Transferase | Acetoacetate + ATP + CoA → Acetoacetyl-CoA + AMP + Diphosphate | cytosol | 6.2.1.16 | unknown gene and (SAG0143_RS112565 or WP_017648472.1) | -
ATP:branched-chain-fatty-acid 1-phosphotransferase | ATP + H+ + Isobutyrate, 2-Methylpropanoate ⇌ 2-Methylpropanoyl phosphate + ADP | cytosol | - | QOR44_RS01920 | -
3-Oxopropanoate:NADP+ oxidoreductase (decarboxylating, CoA-acetylating) | CoA + 3-oxopropanoate + NADP+ ⇌ H+ + Malonyl-CoA + NADPH | cytosol | - | WP_000542448.1 or SAG0143_RS111785 | -

Genes: SAG0143_RS117100, SAG0143_RS117300, QOR44_RS04470, WP_000197060.1, SAG0143_RS112565, WP_017648472.1, QOR44_RS01920, QOR44_RS05235, SAG0143_RS111820, WP_000542448.1, SAG0143_RS111785, SAG0143_RS114920, SAG0143_RS113730, WP_000047534.1, SAG0143_RS113915, WP_032455382.1, SAG0143_RS111605